# Cardiolipin Biosynthesis CL(20:4(5Z,8Z,11Z,14Z)/18:0/20:4(5Z,8Z,11Z,14Z)/18:1(9Z)) (SMP0079817, PW080833)

Organism: Bos taurus
Category: Metabolic

## Summary
Cardiolipin (CL) is an important component of the inner mitochondrial membrane where it constitutes about 20% of the total lipid composition. It is essential for the optimal function of numerous enzymes that are involved in mitochondrial energy metabolism. (Wikipedia) Cardiolipin biosynthesis occurs mainly in the mitochondria, but there also exists an alternative synthesis route for CDP-diacylglycerol that takes place in the endoplasmic reticulum. This second route may supplement this pathway. All membrane-localized enzymes are coloured dark green in the image. First, dihydroxyacetone phosphate (or glycerone phosphate) from glycolysis is used by the cytosolic enzyme glycerol-3-phosphate dehydrogenase [NAD(+)] to synthesize sn-glycerol 3-phosphate. Second, the mitochondrial outer membrane enzyme glycerol-3-phosphate acyltransferase esterifies an acyl-group to the sn-1 position of sn-glycerol 3-phosphate to form 1-acyl-sn-glycerol 3-phosphate (lysophosphatidic acid or LPA). Third, the enzyme 1-acyl-sn-glycerol-3-phosphate acyltransferase converts LPA into phosphatidic acid (PA or 1,2-diacyl-sn-glycerol 3-phosphate) by esterifying an acyl-group to the sn-2 position of the glycerol backbone. PA is then transferred to the inner mitochondrial membrane to continue cardiolipin synthesis. Fourth, magnesium-dependent phosphatidate cytidylyltransferase catalyzes the conversion of PA into CDP-diacylglycerol. Fifth, CDP-diacylglycerol--glycerol-3-phosphate 3-phosphatidyltransferase synthesizes phosphatidylglycerophosphate (PGP). Sixth, phosphatidylglycerophosphatase and protein-tyrosine phosphatase dephosphorylates PGP to form phosphatidylglycerol (PG). Last, cardiolipin synthase catalyzes the synthesis of cardiolipin by transferring a phosphatidyl group from a second CDP-diacylglycerol to PG. It requires a divalent metal cation cofactor.

## Steps
1. NADH + Dihydroxyacetone phosphate + Hydrogen Ion => NAD + Glycerol 3-phosphate; enzyme: Glycerol-3-phosphate dehydrogenase [NAD(+)], cytoplasmic (GPD1)
2. Arachidonyl-CoA + Glycerol 3-phosphate => Coenzyme A + LPA(20:4(5Z,8Z,11Z,14Z)/0:0); enzyme: Dihydroxyacetone phosphate acyltransferase (GNPAT)
3. Stearoyl-CoA + LPA(20:4(5Z,8Z,11Z,14Z)/0:0) => Coenzyme A + PA(20:4(5Z,8Z,11Z,14Z)/18:0); enzyme: 1-acyl-sn-glycerol-3-phosphate acyltransferase delta (AGPAT4)
4. Transport: PA(20:4(5Z,8Z,11Z,14Z)/18:0) [Mitochondrial Outer Membrane] => PA(20:4(5Z,8Z,11Z,14Z)/18:0) [Mitochondrial Inner Membrane]
5. Cytidine triphosphate + PA(20:4(5Z,8Z,11Z,14Z)/18:0) => CDP-DG(20:4(5Z,8Z,11Z,14Z)/18:0) + Pyrophosphate; enzyme: Phosphatidate cytidylyltransferase 2 (CDS2); EC 2.7.7.41
6. CDP-DG(20:4(5Z,8Z,11Z,14Z)/18:0) + Glycerol 3-phosphate => Cytidine monophosphate + PGP(20:4(5Z,8Z,11Z,14Z)/18:0); enzyme: CDP-diacylglycerol--glycerol-3-phosphate 3-phosphatidyltransferase, mitochondrial (PGS1); EC 2.7.8.5
7. Water + PGP(20:4(5Z,8Z,11Z,14Z)/18:0) => PG(20:4(5Z,8Z,11Z,14Z)/18:0) + Phosphate; enzyme: Protein tyrosine phosphatase, mitochondrial 1 (PTPMT1)
8. CDP-DG(20:4(5Z,8Z,11Z,14Z)/18:1(9Z)) + PG(20:4(5Z,8Z,11Z,14Z)/18:0) => Cytidine monophosphate + CL(20:4(5Z,8Z,11Z,14Z)/18:0/20:4(5Z,8Z,11Z,14Z)/18:1(9Z)); enzyme: CRLS1 protein (CRLS1)

## Linked pathways
Glycolysis via Dihydroxyacetone phosphate

## Proteins
Glycerol-3-phosphate dehydrogenase [NAD(+)], cytoplasmic (GPD1, Q5EA88); Phosphatidate cytidylyltransferase 2 (CDS2, A0JNC1); Dihydroxyacetone phosphate acyltransferase (GNPAT, A4IF87); CDP-diacylglycerol--glycerol-3-phosphate 3-phosphatidyltransferase, mitochondrial (PGS1, Q2KJ28); CRLS1 protein (CRLS1, A5PJS7); Protein tyrosine phosphatase, mitochondrial 1 (PTPMT1, Q2NKZ7); 1-acyl-sn-glycerol-3-phosphate acyltransferase delta (AGPAT4, Q5E9R2)

## Metabolites
Arachidonyl-CoA; CDP-DG(20:4(5Z,8Z,11Z,14Z)/18:0); CDP-DG(20:4(5Z,8Z,11Z,14Z)/18:1(9Z)); CL(20:4(5Z,8Z,11Z,14Z)/18:0/20:4(5Z,8Z,11Z,14Z)/18:1(9Z)); Coenzyme A; Cytidine monophosphate; Cytidine triphosphate; Dihydroxyacetone phosphate; Glycerol 3-phosphate; Hydrogen Ion; LPA(20:4(5Z,8Z,11Z,14Z)/0:0); NAD; NADH; PA(20:4(5Z,8Z,11Z,14Z)/18:0); PG(20:4(5Z,8Z,11Z,14Z)/18:0); PGP(20:4(5Z,8Z,11Z,14Z)/18:0); Phosphate; Pyrophosphate; Stearoyl-CoA; Water